Pathway: O-Antigen nucleotide sugar biosynthesis - Marinomonas sp. THO17
KEGG pathway math00541
Organism: Marinomonas sp. THO17 (Prokaryotes > Bacteria > other Gammaproteobacteria > Marinomonas)
Derived from the reference map by orthology, which does not show that the pathway is active here.
Only part of this genome's gene assignments is listed here.
Class: Metabolism > Glycan biosynthesis and metabolism

[ADP-LDmanHep biosynthesis, sedoheptulose-7P => ADP-LDmanHep (module M00064, complete in this genome)]
1. Sedoheptulose 7-phosphate <=> D-glycero-beta-D-manno-Heptose 7-phosphate (R05645, EC 5.3.1.28). Catalysed by D-sedoheptulose 7-phosphate isomerase: THO17_01880.
2. D-glycero-beta-D-manno-Heptose 7-phosphate => D-glycero-beta-D-manno-Heptose 1,7-bisphosphate. ATP + D-glycero-beta-D-manno-Heptose 7-phosphate <=> ADP + D-glycero-beta-D-manno-Heptose 1,7-bisphosphate (R05646, EC 2.7.1.167). Catalysed by D-beta-D-heptose 7-phosphate kinase / D-beta-D-heptose 1-phosphate adenosyltransferase: hldE (THO17_15120).
3. D-glycero-beta-D-manno-Heptose 1,7-bisphosphate => D-glycero-beta-D-manno-Heptose 1-phosphate. D-glycero-beta-D-manno-Heptose 1,7-bisphosphate + H2O <=> D-glycero-beta-D-manno-Heptose 1-phosphate + Orthophosphate (R05647, EC 3.1.3.82). Catalysed by D-glycero-D-manno-heptose 1,7-bisphosphate phosphatase: gmhB (THO17_22810).
4. D-glycero-beta-D-manno-Heptose 1-phosphate => ADP-D-glycero-beta-D-manno-heptose. ATP + D-glycero-beta-D-manno-Heptose 1-phosphate <=> Diphosphate + ADP-D-glycero-beta-D-manno-heptose (R05644, EC 2.7.7.70). Catalysed by D-beta-D-heptose 7-phosphate kinase / D-beta-D-heptose 1-phosphate adenosyltransferase: hldE.
5. ADP-D-glycero-beta-D-manno-heptose <=> ADP-L-glycero-beta-D-manno-heptose (R05176, EC 5.1.3.20). Catalysed by ADP-L-glycero-D-manno-heptose 6-epimerase: rfaD (THO17_15140).

[CMP-KDO biosynthesis, ribulose-5P => CMP-KDO (module M00063, complete in this genome)]
1. D-Ribulose 5-phosphate <=> D-Arabinose 5-phosphate. D-Arabinose 5-phosphate <=> D-Ribulose 5-phosphate (R01530, EC 5.3.1.13). Catalysed by arabinose-5-phosphate isomerase: THO17_31010.
2. D-Arabinose 5-phosphate => 3-Deoxy-D-manno-octulosonate 8-phosphate. 3-Deoxy-D-manno-octulosonate 8-phosphate + Orthophosphate <=> Phosphoenolpyruvate + D-Arabinose 5-phosphate + H2O (R03254, EC 2.5.1.55). Catalysed by 2-dehydro-3-deoxyphosphooctonate aldolase (KDO 8-P synthase): kdsA (THO17_31020).
3. 3-Deoxy-D-manno-octulosonate 8-phosphate => 3-Deoxy-D-manno-octulosonate. 3-Deoxy-D-manno-octulosonate 8-phosphate + H2O <=> 3-Deoxy-D-manno-octulosonate + Orthophosphate (R03350, EC 3.1.3.45). Catalysed by 3-deoxy-D-manno-octulosonate 8-phosphate phosphatase (KDO 8-P phosphatase): THO17_31030.
4. 3-Deoxy-D-manno-octulosonate => CMP-3-deoxy-D-manno-octulosonate. CTP + 3-Deoxy-D-manno-octulosonate <=> Diphosphate + CMP-3-deoxy-D-manno-octulosonate (R03351, EC 2.7.7.38). Catalysed by 3-deoxy-manno-octulosonate cytidylyltransferase (CMP-KDO synthetase): kdsB (THO17_31040).

[GDP-L-Fuc biosynthesis, GDP-Man => GDP-L-Fuc (module M01016, complete in this genome)]
1. GDP-mannose => GDP-4-dehydro-6-deoxy-D-mannose. GDP-mannose <=> GDP-4-dehydro-6-deoxy-D-mannose + H2O (R00888, EC 4.2.1.47). Catalysed by GDPmannose 4,6-dehydratase: gmd (THO17_18030).
2. GDP-4-dehydro-6-deoxy-D-mannose => GDP-L-fucose. GDP-L-fucose + NADP+ <=> GDP-4-dehydro-6-deoxy-D-mannose + NADPH + H+ (R05692, EC 1.1.1.271). Catalysed by GDP-L-fucose synthase: fcl (THO17_18010).

[GDP-DDmanHep biosynthesis, sedoheptulose-7P => GDP-DDmanHep (module M01028, partly present)]
1. Sedoheptulose 7-phosphate <=> D-glycero-alpha-D-manno-Heptose 7-phosphate (R09769, EC 5.3.1.28). Catalysed by D-sedoheptulose 7-phosphate isomerase: THO17_01880.
2. D-glycero-alpha-D-manno-Heptose 7-phosphate => D-glycero-alpha-D-manno-Heptose 1,7-bisphosphate. Reaction R09770.
3. D-glycero-alpha-D-manno-Heptose 1,7-bisphosphate => D-glycero-alpha-D-manno-Heptose 1-phosphate. D-glycero-alpha-D-manno-Heptose 1,7-bisphosphate + H2O <=> D-glycero-alpha-D-manno-Heptose 1-phosphate + Orthophosphate (R09771, EC 3.1.3.83). Catalysed by D-glycero-D-manno-heptose 1,7-bisphosphate phosphatase: gmhB.
4. D-glycero-alpha-D-manno-Heptose 1-phosphate => GDP-D-glycero-alpha-D-manno-heptose. Reaction R09772.

[UDP-GalNAcA biosynthesis, UDP-GlcNAc => UDP-GalNAcA (module M01036, partly present)]
1. UDP-N-acetyl-alpha-D-glucosamine => UDP-N-acetyl-2-amino-2-deoxy-D-glucuronate. UDP-N-acetyl-alpha-D-glucosamine + 2 NAD+ + H2O <=> UDP-N-acetyl-2-amino-2-deoxy-D-glucuronate + 2 NADH + 2 H+ (R00421, EC 1.1.1.136). Catalysed by UDP-N-acetyl-D-glucosamine/UDP-N-acetyl-D-galactosamine dehydrogenase: tviB (THO17_17870).
2. UDP-N-acetyl-2-amino-2-deoxy-D-glucuronate <=> UDP-N-acetyl-D-galactosaminuronic acid. Reaction R08706.
3. From the substrate of step 1: UDP-N-acetyl-alpha-D-glucosamine => UDP-N-acetyl-D-galactosamine. Reaction R00418.
4. UDP-N-acetyl-D-galactosamine => UDP-N-acetyl-D-galactosaminuronic acid. UDP-N-acetyl-D-galactosamine + 2 NAD+ + H2O <=> UDP-N-acetyl-D-galactosaminuronic acid + 2 NADH + 2 H+ (R06894, EC 1.1.1.-). Catalysed by UDP-N-acetyl-D-glucosamine/UDP-N-acetyl-D-galactosamine dehydrogenase: tviB.

[Further reactions]
- UDP-N-acetyl-alpha-D-glucosamine => UDP-2-acetamido-2,6-dideoxy-beta-L-arabino-hexos-4-ulose. UDP-N-acetyl-alpha-D-glucosamine <=> UDP-2-acetamido-2,6-dideoxy-beta-L-arabino-hexos-4-ulose + H2O (R09697, EC 4.2.1.115). Catalysed by UDP-N-acetylglucosamine 4,6-dehydratase: pseB (THO17_30310).
- D-Glucose 1-phosphate => dTDP-glucose. dTTP + D-Glucose 1-phosphate <=> Diphosphate + dTDP-glucose (R02328, EC 2.7.7.24). Catalysed by glucose-1-phosphate thymidylyltransferase: rfbA (THO17_17980).
- D-Mannose 1-phosphate <=> GDP-mannose. GTP + D-Mannose 1-phosphate <=> Diphosphate + GDP-mannose (R00885, EC 2.7.7.13). Catalysed by mannose-1-phosphate guanylyltransferase: cpsB (THO17_18050).
- D-Glucose 1-phosphate <=> UDP-glucose. UTP + D-Glucose 1-phosphate <=> Diphosphate + UDP-glucose (R00289, EC 2.7.7.9). Catalysed by UTP--glucose-1-phosphate uridylyltransferase: galU (THO17_15520).
- N-Acetyl-alpha-D-glucosamine 1-phosphate => UDP-N-acetyl-alpha-D-glucosamine. UTP + N-Acetyl-alpha-D-glucosamine 1-phosphate <=> Diphosphate + UDP-N-acetyl-alpha-D-glucosamine (R00416, EC 2.7.7.23). Catalysed by bifunctional UDP-N-acetylglucosamine pyrophosphorylase / glucosamine-1-phosphate N-acetyltransferase: glmU (THO17_18330).

[Modules complete in this genome]
- CMP-KDO biosynthesis, ribulose-5P => CMP-KDO (M00063)
- ADP-LDmanHep biosynthesis, sedoheptulose-7P => ADP-LDmanHep (M00064)
- GDP-L-Fuc biosynthesis, GDP-Man => GDP-L-Fuc (M01016)
